Sphingolipid metabolism - Sphingobium sp. EP60837
KEGG pathway sphb00600
Organism: Sphingobium sp. EP60837 (Prokaryotes > Bacteria > Alphaproteobacteria > Sphingobium)
The steps and any description are KEGG's general ones. This genome's genes are matched to them by orthology.
Class: Metabolism > Lipid metabolism

[Reactions]
Palmitoyl-CoA => 3-Dehydrosphinganine. Palmitoyl-CoA + L-Serine <=> 3-Dehydrosphinganine + CoA + CO2 (R01281, EC 2.3.1.50). Catalysed by serine palmitoyltransferase: EP837_02197.
3-Dehydrosphinganine => Oxidized ceramide. 3-Dehydrosphinganine + Acyl-CoA <=> Oxidized ceramide + CoA (R13552, EC 2.3.1.-). Catalysed by bacterial ceramide synthase: EP837_00744.
Oxidized ceramide <=> Dihydroceramide (R13564, EC 1.-.-.-). Catalysed by ceramide reductase: EP837_02215.
Sulfatide => Galactosylceramide. Sulfatide + H2O <=> Galactosylceramide + Sulfate (R04856, EC 3.1.6.1). Catalysed by arylsulfatase: EP837_03545.
Lactosylceramide => Glucosylceramide. Lactosylceramide + H2O <=> Glucosylceramide + D-Galactose (R03355, EC 3.2.1.23). Catalysed by beta-galactosidase: lacZ (EP837_01508).
